KBase model GCF_000817955.1: Lipopolysaccharide Biosynthesis / Recycling
Organism: Geobacter pickeringii
10 reactions.
The model file names no subsystems; reactions are grouped by the subsystem or pathway that their identifiers have in BiGG, VMH, KEGG or MetaCyc, so a group may be only a fragment of its pathway.

- ATP + heptosyl-heptosyl-kdo2-lipidA => ADP + 4 H+ + phospho-heptosyl-heptosyl-kdo2-lipidA in the cytosol. LPS heptose kinase I (LPS core synthesis), no gene assigned.
- ADP-L-glycero-D-manno-heptose + phospho-heptosyl-heptosyl-kdo2-lipidA => ADP + heptosyl-phospho-heptosyl-heptosyl-kdo2-lipidA in the cytosol. heptosyltransferase III (LPS core synthesis), no gene assigned.
- ATP + heptosyl-phospho-heptosyl-heptosyl-kdo2-lipidA => ADP + H+ + phospho-heptosyl-phospho-heptosyl-heptosyl-kdo2-lipidA in the cytosol. LPS heptose kinase II (LPS core synthesis), no gene assigned.
- CMP-KDO + phospho-heptosyl-phospho-heptosyl-heptosyl-kdo2-lipidA => CMP + H+ + kdo-phospho-heptosyl-phospho-heptosyl-heptosyl-kdo2-lipidA in the cytosol. 3-deoxy-D-manno-octulosonic acid transferase III (LPS core biosynthesis), no gene assigned.
- 4 H+ + dTDP-rhamnose + kdo-phospho-heptosyl-phospho-heptosyl-heptosyl-kdo2-lipidA => dTDP + inner core oligosaccharide lipid A in the cytosol. rhamnosyltransferase I (LPS core biosynthesis), no gene assigned.
- UDP-glucose + inner core oligosaccharide lipid A => UDP + 4 H+ + glucosyl-inner core oligosaccharide lipid A in the cytosol. glucosyltransferase I (LPS core synthesis), no gene assigned.
- UDP-glucose + glucosyl-inner core oligosaccharide lipid A => UDP + galactosyl-glucosyl-inner core oligosaccharide lipid A in the cytosol. galactosyltransferase I (LPS core synthesis), no gene assigned.
- UDP-glucose + galactosyl-glucosyl-inner core oligosaccharide lipid A => UDP + glucosyl-galactosyl-glucosyl-inner core oligosaccharide lipid A in the cytosol. glucosyltransferase II (LPS core synthesis), no gene assigned.
- UDP-glucose + glucosyl-galactosyl-glucosyl-inner core oligosaccharide lipid A => UDP + glucosyl-glucosyl-galactosyl-glucosyl-inner core oligosaccharide lipid A in the cytosol. glucosyltransferase III (LPS core synthesis), no gene assigned.
- ADP-L-glycero-D-manno-heptose + glucosyl-glucosyl-galactosyl-glucosyl-inner core oligosaccharide lipid A => ADP + core oligosaccharide lipid A in the cytosol. heptosyltransferase IV (LPS core synthesis), no gene assigned.